Transport, extracellular in an organism or community that the file does not name
Subsystem of SRR9220087.asm1 (Gibbons-Lab/2021_microbiome_course_data), a genome-scale metabolic model of an organism or community that the file does not name. It holds 29 reactions and 33 genes.
The model file names no subsystems; reactions are grouped by the subsystem or pathway that their identifiers have in BiGG, VMH, KEGG or MetaCyc, so a group may be only a fragment of its pathway.

1. 4 aminobutyrate reversible transport in via proton symport (ABUTt2r)
   4-Aminobutanoate [extracellular space] + H+ [extracellular space] → 4-Aminobutanoate [cytosol] + H+ [cytosol]
   Genes: k141_52_6

2. Acetaldehyde reversible transport (ACALDt)
   Acetaldehyde [extracellular space] ⇌ Acetaldehyde [cytosol]
   Genes: none (spontaneous)

3. N-acetyl-D-mannosamine transport via PTS (ACMANApts)
   N-Acetyl-D-mannosamine [extracellular space] + Phosphoenolpyruvate [cytosol] → N-Acetyl-D-mannosamine 6-phosphate [cytosol] + Pyruvate [cytosol]
   Genes: k141_17_121 or k141_25_6

4. Benzoate transport (diffusion) (BZt)
   Benzoate [extracellular space] ⇌ Benzoate [cytosol]
   Genes: none (spontaneous)

5. CO2 transporter via diffusion (CO2t)
   CO2 [extracellular space] ⇌ CO2 [cytosol]
   Genes: none (spontaneous)

6. Deoxyribose transport via ABC system (DRIBabc)
   ATP [cytosol] + Deoxyribose [extracellular space] + H2O [cytosol] → ADP [cytosol] + Deoxyribose [cytosol] + H+ [cytosol] + Phosphate [cytosol]
   Genes: k141_59_19

7. Iron  II  transport (FE2t)
   Fe2+ [extracellular space] → Fe2+ [cytosol]
   Genes: k141_35_61 or k141_35_62 or k141_45_29 or k141_74_56

8. Formate transport via diffusion (FORt)
   Formate [cytosol] → Formate [extracellular space]
   Genes: k141_17_1

9. Fructose transport via PEP:Pyr PTS (f6p generating) (FRUpts2)
   D-Fructose [extracellular space] + Phosphoenolpyruvate [cytosol] → D-Fructose 6-phosphate [cytosol] + Pyruvate [cytosol]
   Genes: k141_17_119 or (k141_17_119 and k141_61_26) or (k141_52_48 and k141_61_24) or (k141_33_1 and k141_52_48 and k141_74_25) or (k141_33_1 and k141_61_24 and k141_61_26) or (k141_34_1 and k141_52_124 and k141_52_126)

10. Glyceraldehyde facilitated diffusion (GLYALDt)
   D-Glyceraldehyde [extracellular space] ⇌ D-Glyceraldehyde [cytosol]
   Genes: k141_35_49

11. Glycerol transport via channel (GLYCt)
   Glycerol [cytosol] ⇌ Glycerol [extracellular space]
   Genes: k141_35_49

12. Guanine transport (GUAt)
   Guanine [extracellular space] ⇌ Guanine [cytosol]
   Genes: k141_35_39

13. Guanine reversible transport via proton symport (GUAt2r)
   Guanine [extracellular space] + H+ [extracellular space] → Guanine [cytosol] + H+ [cytosol]
   Genes: k141_46_15

14. H2O transport via diffusion (H2Ot)
   H2O [extracellular space] ⇌ H2O [cytosol]
   Genes: k141_35_49 (can also be spontaneous)

15. Hypoxanthine reversible transport via proton symport (HXANt2r)
   H+ [extracellular space] + Hypoxanthine [extracellular space] → H+ [cytosol] + Hypoxanthine [cytosol]
   Genes: k141_46_15

16. Maltotetraose transport via ABC system (MALTTTRabc), EC 3.6.3
   ATP [cytosol] + H2O [cytosol] + Maltotetraose [extracellular space] → ADP [cytosol] + H+ [cytosol] + Maltotetraose [cytosol] + Phosphate [cytosol]
   Genes: k141_76_15

17. Sodium proton antiporter  HNA is 11 (NAt3_1)
   H+ [extracellular space] + Sodium [cytosol] → H+ [cytosol] + Sodium [extracellular space]
   Genes: k141_22_31 or k141_31_36 or k141_44_4 or k141_52_75

18. Ammonia reversible transport (NH4t)
   Ammonium [extracellular space] ⇌ Ammonium [cytosol]
   Genes: k141_74_142

19. NO transport (diffusion) (NOt)
   Nitric oxide [extracellular space] ⇌ Nitric oxide [cytosol]

20. Octadecenoate  n C181  transport in via uniport (OCDCEAt)
   Octadecenoate (n-C18:1) [extracellular space] ⇌ Octadecenoate (n-C18:1) [cytosol]

21. Phenylacetaldehyde transport  extracellular (PACALDt)
   Phenylacetaldehyde [cytosol] ⇌ Phenylacetaldehyde [extracellular space]

22. Phosphate reversible transport via symport (PIt2r)
   H+ [extracellular space] + Phosphate [extracellular space] → H+ [cytosol] + Phosphate [cytosol]
   Genes: k141_13_2

23. L proline reversible transport via proton symport (PROt2r)
   H+ [extracellular space] + L-Proline [extracellular space] → H+ [cytosol] + L-Proline [cytosol]
   Genes: k141_52_6

24. Pyruvate transport in via proton symport (PYRt2)
   H+ [extracellular space] + Pyruvate [extracellular space] → H+ [cytosol] + Pyruvate [cytosol]
   Genes: k141_85_15

25. Spermidine transport in via proton antiport (SPMDt3i)
   H+ [extracellular space] + Spermidine [cytosol] → H+ [cytosol] + Spermidine [extracellular space]

26. Thymine reversible transport via facilated diffusion (THYMt)
   Thymine [extracellular space] ⇌ Thymine [cytosol]
   Genes: k141_35_39

27. Uracil transport via facilated diffusion (URAt)
   Uracil [extracellular space] ⇌ Uracil [cytosol]
   Genes: k141_35_39 or k141_46_12

28. Urea transport via facilitate diffusion (UREAt)
   Urea [extracellular space] ⇌ Urea [cytosol]
   Genes: k141_35_49

29. D xylose reversible transport (XYLt)
   D-Xylose [extracellular space] ⇌ D-Xylose [cytosol]
   Genes: k141_52_48 and k141_52_50 and k141_57_1 and k141_74_26

Genes: k141_52_6, k141_17_121, k141_25_6, k141_59_19, k141_35_61, k141_35_62, k141_45_29, k141_74_56, k141_17_1, k141_17_119, k141_61_26, k141_52_48, k141_61_24, k141_33_1, k141_74_25, k141_34_1, k141_52_124, k141_52_126, k141_35_49, k141_35_39, k141_46_15, k141_76_15, k141_22_31, k141_31_36, k141_44_4, k141_52_75, k141_74_142, k141_13_2, k141_85_15, k141_46_12, k141_52_50, k141_57_1, k141_74_26